AGORA2 Helicobacter pylori NQ1671: Propanoate metabolism
Organism: Helicobacter pylori NQ1671
5 reactions and 7 genes.
Reactions are grouped by the subsystem they have in other AGORA2 strains.

- ATP + Coenzyme A + Propionate => ADP + hydrogenphosphate + Propanoyl-CoA in the cytoplasm. Acetate Coenzyme A Ligase (ADP-Forming) (EC 6.2.1.13), encoded by (HPNQ1671_RS02980 or WP_001175438.1) and unknown gene.
- (S)-methylmalonyl-CoA(5-) + Pyruvate <=> Oxaloacetate + Propanoyl-CoA in the cytoplasm. S 2 Methyl 3 oxopropanoyl CoA pyruvate carboxyltransferase, encoded by HPNQ1671_RS02775 or WP_001124607.1.
- Malonyl-CoA + Pyruvate <=> Acetyl-CoA + Oxaloacetate in the cytoplasm. Malonyl CoA pyruvate carboxytransferase, encoded by HPNQ1671_RS02775 or WP_001124607.1.
- Water + (S)-methylmalonyl-CoA(5-) <=> Methylmalonate + Coenzyme A + proton in the cytoplasm. (S)-Methylmalonyl-CoA hydrolase, encoded by HPNQ1671_RS01865.
- Coenzyme A + 3-oxopropanoate + Nicotinamide adenine dinucleotide phosphate <=> proton + Malonyl-CoA + Nicotinamide adenine dinucleotide phosphate - reduced in the cytoplasm. 3-Oxopropanoate:NADP+ oxidoreductase (decarboxylating, CoA-acetylating), encoded by WP_000860949.1 or HPNQ1671_RS05080.